One subsystem of Path2Models BMID000000142831, a genome-scale metabolic model of Providencia stuartii (strain MRSN 2154): 1 reaction and 1 gene.
The model assigns no subsystems; reactions are grouped by the KEGG pathway of their KEGG reaction, so a group may be only a fragment of its pathway. Arrows are two-way because the pipeline did not curate directions.

- sedoheptulose 7-phosphate(2-) + 1-deoxy-1-imino-D-erythrose 4-phosphate <=> 3-amino-3-deoxy-D-fructose 6-phosphate + D-ribose 5-phosphate in the intracellular. sedoheptulose-7-phosphate:D-glyceraldehyde-3-phosphate glycolaldehydetransferase (EC 2.2.1.-, 2.2.1.1), encoded by S70_06610.

Subsystem: Biosynthesis of ansamycins